Path2Models BMID000000140730: Starch and sucrose metabolism
Organism: Staphylococcus aureus (strain ED98)
13 reactions and 11 genes.
The model assigns no subsystems; reactions are grouped by the KEGG pathway of their KEGG reaction, so a group may be only a fragment of its pathway. Arrows are two-way because the pipeline did not curate directions.

- beta-D-fructofuranose 6-phosphate(2-) <=> alpha-D-glucose 6-phosphate(2-) in the intracellular. alpha-D-Glucose 6-phosphate ketol-isomerase (EC 5.3.1.9), encoded by SAAV_0923.
- alpha-D-glucose 6-phosphate(2-) <=> alpha-D-glucose 1-phosphate(2-) in the intracellular. alpha-D-Glucose 1-phosphate 1,6-phosphomutase (EC 5.4.2.10, 5.4.2.2, 5.4.2.5, 5.4.2.6, 5.4.2.8), encoded by SAAV_2558.
- H(+) + diphosphate(3-) + UDP-D-glucose(2-) <=> H(+) + UTP (3-) + alpha-D-glucose 1-phosphate(2-) in the intracellular. UTP:alpha-D-glucose-1-phosphate uridylyltransferase (EC 2.7.7.9), encoded by SAAV_2565.
- H(+) + alpha-D-glucose 6-phosphate(2-) + ADP <=> ATP + alpha-D-glucose in the intracellular. ATP:alpha-D-glucose 6-phosphotransferase (EC 2.7.1.1, 2.7.1.2), encoded by SAAV_1539.
- sucrose + H2O <=> beta-D-fructofuranose + alpha-D-glucose in the intracellular. sucrose alpha-glucohydrolase (EC 3.2.1.20, 3.2.1.21, 3.2.1.22, 3.2.1.26, 3.2.1.48), encoded by SAAV_1498 or SAAV_2089.
- maltose + H2O <=> 2 alpha-D-glucose in the intracellular. maltose glucohydrolase (EC 3.2.1.20), encoded by SAAV_1498.
- H2O + alpha-D-glucose 6-phosphate(2-) <=> phosphate + alpha-D-glucose in the intracellular. alpha-D-Glucose 6-phosphate phosphohydrolase (EC 3.1.3.9), encoded by SAAV_1539.
- H(+) + ADP + beta-D-fructofuranose 6-phosphate(2-) <=> beta-D-fructofuranose + ATP in the intracellular. ATP:D-fructose 6-phosphotransferase (EC 2.7.1.1, 2.7.1.4), encoded by SAAV_2088.
- H2O + Sucrose 6-phosphate <=> beta-D-fructofuranose + alpha-D-glucose 6-phosphate(2-) in the intracellular. Sucrose 6-phosphate fructohydrolase (EC 3.2.1.26, 3.2.1.-), encoded by SAAV_2089.
- H2O + alpha,alpha-trehalose 6-phosphate(2-) <=> D-glucopyranose + beta-D-glucose 6-phosphate(2-) in the intracellular. alpha,alpha-Trehalose-6-phosphate phosphoglucohydrolase (EC 3.2.1.122, 3.2.1.93), encoded by SAAV_0418.
- maltose <=> D-glucopyranose + linear maltodextrin in the intracellular. 1,4-alpha-D-Glucan:1,4-alpha-D-glucan 4-alpha-D-glycosyltransferase (EC 2.4.1.25), encoded by SAAV_1498.
- 2 H(+) + alpha,alpha-trehalose 6-phosphate(2-) + Protein histidine <=> alpha,alpha-trehalose + Protein N(pi)-phospho-L-histidine in the intracellular. R02780 (EC 2.7.1.69), encoded by SAAV_0417 or SAAV_1405.
- 2 H(+) + maltose 6'-phosphate(2-) + Protein histidine <=> maltose + Protein N(pi)-phospho-L-histidine in the intracellular. Protein-N(pai)-phosphohistidine:sugar N(pai)-phosphotransferase (EC 2.7.1.69), encoded by SAAV_0208 or SAAV_1405.